Citrate cycle (TCA cycle) in Companilactobacillus farciminis KCTC 3681 = DSM 20184
Subsystem of Lactobacillus farciminis KCTC 3681 (Tjmoutinho/Lactobacillus), a genome-scale metabolic model of Companilactobacillus farciminis KCTC 3681 = DSM 20184. It holds 3 reactions and 3 genes.
The model file names no subsystems; reactions are grouped by the subsystem or pathway that their identifiers have in BiGG, VMH, KEGG or MetaCyc, so a group may be only a fragment of its pathway.

- L-Malate <=> H2O + Fumarate in the cytosol. (S)-malate hydro-lyase (fumarate-forming) (EC 4.2.1.2), encoded by 936140_._3_._peg_._533.
- Lipoamide + 3-Carboxy-1-hydroxypropyl-ThPP <=> TPP + S-Succinyldihydrolipoamide in the cytosol. 3-Carboxy-1-hydroxypropyl-ThPP:lipoamde (EC 1.2.4.2), encoded by 936140_._3_._peg_._2333 or 936140_._3_._peg_._2334.
- 2-Oxoglutarate + TPP + H+ => CO2 + 3-Carboxy-1-hydroxypropyl-ThPP in the cytosol. 2-Oxoglutarate:Thiamin diphosphate 2-oxidoreductase(decarboxylating (EC 1.2.4.2), encoded by 936140_._3_._peg_._2333 or 936140_._3_._peg_._2334.